A KEGG organism pathway
Organism: Antarctobacter heliothermus (Prokaryotes > Bacteria > Alphaproteobacteria > Antarctobacter) (part 3 of 3)
The steps and any description are KEGG's general ones. This genome's genes are matched to them by orthology.

[Further reactions]
N-Acetyl-L-glutamate 5-semialdehyde <=> N-Acetyl-L-glutamate 5-phosphate. N-Acetyl-L-glutamate 5-semialdehyde + Orthophosphate + NADP+ <=> N-Acetyl-L-glutamate 5-phosphate + NADPH + H+ (R03443, EC 1.2.1.38). Catalysed by N-acetyl-gamma-glutamyl-phosphate reductase: ANTHELSMS3_02872.
L-Ornithine <=> Putrescine. L-Ornithine <=> Putrescine + CO2 (R00670, EC 4.1.1.17). Catalysed by ornithine decarboxylase: ldc (ANTHELSMS3_04074).
S-Adenosylmethioninamine + Putrescine <=> Spermidine. S-Adenosylmethioninamine + Putrescine <=> 5'-Methylthioadenosine + Spermidine (R01920, EC 2.5.1.16). Catalysed by spermidine synthase: speE (ANTHELSMS3_03310).
L-Ornithine <=> L-Proline. L-Ornithine <=> L-Proline + Ammonia (R00671, EC 4.3.1.12). Catalysed by ornithine cyclodeaminase: ANTHELSMS3_04135.
sn-Glycerol 3-phosphate <=> Glycerone phosphate. sn-Glycerol 3-phosphate + NAD+ <=> Glycerone phosphate + NADH + H+ (R00842, EC 1.1.1.94). Catalysed by glycerol-3-phosphate dehydrogenase (NAD(P)+): gpsA (ANTHELSMS3_00956).
sn-Glycerol 3-phosphate <=> Glycerone phosphate. sn-Glycerol 3-phosphate + NADP+ <=> Glycerone phosphate + NADPH + H+ (R00844, EC 1.1.1.94). Catalysed by glycerol-3-phosphate dehydrogenase (NAD(P)+): gpsA.
sn-Glycerol 3-phosphate <=> Glycerone phosphate. sn-Glycerol 3-phosphate + FAD <=> Glycerone phosphate + FADH2 (R00848, EC 1.1.5.3). Catalysed by glycerol-3-phosphate dehydrogenase: glpD (ANTHELSMS3_02381), glpD2 (ANTHELSMS3_04892).
sn-Glycerol 3-phosphate <=> 1-Acyl-sn-glycerol 3-phosphate. sn-Glycerol 3-phosphate + Acyl-CoA <=> 1-Acyl-sn-glycerol 3-phosphate + CoA (R00851, EC 2.3.1.15). Catalysed by glycerol-3-phosphate O-acyltransferase: plsB (ANTHELSMS3_02144).
sn-Glycerol 3-phosphate <=> 1-Acyl-sn-glycerol 3-phosphate. Acyl phosphate + sn-Glycerol 3-phosphate <=> 1-Acyl-sn-glycerol 3-phosphate + Orthophosphate (R12241, EC 2.3.1.275). Catalysed by acyl phosphate:glycerol-3-phosphate acyltransferase: plsY (ANTHELSMS3_00490).
D-Ribulose 5-phosphate <=> D-Xylulose 5-phosphate (R01529, EC 5.1.3.1). Catalysed by ribulose-phosphate 3-epimerase: rpe (ANTHELSMS3_02157).
2-Polyprenyl-6-methoxyphenol <=> 2-Polyprenyl-6-methoxy-1,4-benzoquinone. 2-Polyprenyl-6-methoxyphenol + Oxygen <=> 2-Polyprenyl-6-methoxy-1,4-benzoquinone + H2O (R08773, EC 1.14.13.-). Catalysed by 2-octaprenyl-6-methoxyphenol hydroxylase: ubiH, ubiI.
2-Polyprenyl-6-methoxy-1,4-benzoquinone <=> 2-Polyprenyl-3-methyl-6-methoxy-1,4-benzoquinone. 2-Polyprenyl-6-methoxy-1,4-benzoquinone + S-Adenosyl-L-methionine <=> 2-Polyprenyl-3-methyl-6-methoxy-1,4-benzoquinone + S-Adenosyl-L-homocysteine (R08774). Catalysed by demethylmenaquinone methyltransferase / 2-methoxy-6-polyprenyl-1,4-benzoquinol methylase: ANTHELSMS3_01078.
D-Fructose 6-phosphate <=> D-Fructose 1,6-bisphosphate. ATP + D-Fructose 6-phosphate <=> ADP + D-Fructose 1,6-bisphosphate (R00756, EC 2.7.1.11). Catalysed by 6-phosphofructokinase 2: pfkB (ANTHELSMS3_01111).
D-Fructose 1,6-bisphosphate <=> Glycerone phosphate + D-Glyceraldehyde 3-phosphate (R01068, EC 4.1.2.13). Catalysed by fructose-bisphosphate aldolase, class I: fda (ANTHELSMS3_02818).
D-Glyceraldehyde 3-phosphate <=> Glycerone phosphate (R01015, EC 5.3.1.1). Catalysed by triosephosphate isomerase (TIM): tpiA (ANTHELSMS3_03277).
D-Glyceraldehyde 3-phosphate <=> 3-Phospho-D-glyceroyl phosphate. D-Glyceraldehyde 3-phosphate + Orthophosphate + NAD+ <=> 3-Phospho-D-glyceroyl phosphate + NADH + H+ (R01061, EC 1.2.1.12). Catalysed by glyceraldehyde 3-phosphate dehydrogenase (phosphorylating): ANTHELSMS3_02907, ANTHELSMS3_03335.
D-Glyceraldehyde 3-phosphate + D-Fructose 6-phosphate <=> D-Erythrose 4-phosphate + D-Xylulose 5-phosphate. D-Fructose 6-phosphate + D-Glyceraldehyde 3-phosphate <=> D-Erythrose 4-phosphate + D-Xylulose 5-phosphate (R01067, EC 2.2.1.1). Catalysed by transketolase: ANTHELSMS3_02354, tktB (ANTHELSMS3_02355), tktA (ANTHELSMS3_03603).
D-Glyceraldehyde 3-phosphate + Sedoheptulose 7-phosphate <=> D-Xylulose 5-phosphate + D-Ribose 5-phosphate. Sedoheptulose 7-phosphate + D-Glyceraldehyde 3-phosphate <=> D-Ribose 5-phosphate + D-Xylulose 5-phosphate (R01641, EC 2.2.1.1). Catalysed by transketolase: ANTHELSMS3_02354, tktB, tktA.
D-Ribose 5-phosphate <=> 5-Phospho-alpha-D-ribose 1-diphosphate. ATP + D-Ribose 5-phosphate <=> AMP + 5-Phospho-alpha-D-ribose 1-diphosphate (R01049, EC 2.7.6.1). Catalysed by ribose-phosphate pyrophosphokinase: prs (ANTHELSMS3_00493).
D-Ribose 5-phosphate <=> D-Ribulose 5-phosphate (R01056, EC 5.3.1.6). Catalysed by ribose 5-phosphate isomerase A: rpiA (ANTHELSMS3_04244); ribose 5-phosphate isomerase B: rpiB (ANTHELSMS3_00822).
D-Glyceraldehyde 3-phosphate + Sedoheptulose 7-phosphate <=> D-Erythrose 4-phosphate + D-Fructose 6-phosphate. Sedoheptulose 7-phosphate + D-Glyceraldehyde 3-phosphate <=> D-Erythrose 4-phosphate + D-Fructose 6-phosphate (R08575, EC 2.2.1.2). Catalysed by transaldolase: tal (ANTHELSMS3_01892).
D-Fructose 6-phosphate <=> D-Fructose 1,6-bisphosphate. D-Fructose 1,6-bisphosphate + H2O <=> D-Fructose 6-phosphate + Orthophosphate (R00762, EC 3.1.3.11). Catalysed by fructose-1,6-bisphosphatase I: fbp (ANTHELSMS3_01891); fructose-1,6-bisphosphatase II / sedoheptulose-1,7-bisphosphatase: glpX (ANTHELSMS3_02632).
L-2-Aminoadipate <=> 2-Oxoadipate. L-2-Aminoadipate + 2-Oxoglutarate <=> 2-Oxoadipate + L-Glutamate (R01939, EC 2.6.1.39). Catalysed by 2-aminoadipate transaminase: lysN.
2-Oxoadipate <=> Glutaryl-CoA. 2-Oxoadipate + CoA + NAD+ <=> Glutaryl-CoA + CO2 + NADH + H+ (R01933, EC 1.2.1.-). Catalysed by dihydrolipoyl dehydrogenase: lpdA, lpd3, lpd; 2-oxoglutarate dehydrogenase E2 component (dihydrolipoamide succinyltransferase): sucB.
Glutaryl-CoA <=> Crotonoyl-CoA. Glutaryl-CoA + Electron-transferring flavoprotein <=> Crotonoyl-CoA + Reduced electron-transferring flavoprotein + CO2 (R02488, EC 1.3.8.6). Catalysed by glutaryl-CoA dehydrogenase: ANTHELSMS3_03409.
N6-(L-1,3-Dicarboxypropyl)-L-lysine <=> L-Lysine. N6-(L-1,3-Dicarboxypropyl)-L-lysine + NAD+ + H2O <=> L-Lysine + 2-Oxoglutarate + NADH + H+ (R00715, EC 1.5.1.7). Catalysed by saccharopine dehydrogenase (NAD+, L-lysine forming): ANTHELSMS3_00159.
Indole <=> L-Tryptophan. L-Serine + Indole <=> L-Tryptophan + H2O (R00674, EC 4.2.1.20). Catalysed by tryptophan synthase alpha chain: trpA; tryptophan synthase beta chain: trpB.
S-Adenosyl-L-methionine <=> S-Adenosylmethioninamine. S-Adenosyl-L-methionine + H+ <=> S-Adenosylmethioninamine + CO2 (R00178, EC 4.1.1.50). Catalysed by S-adenosylmethionine decarboxylase: speH (ANTHELSMS3_03311).
L-Arginine <=> Urea + L-Ornithine. L-Arginine + H2O <=> L-Ornithine + Urea (R00551, EC 3.5.3.1). Catalysed by arginase: arcA (ANTHELSMS3_04134).
Urea-1-carboxylate <=> CO2. Urea-1-carboxylate + H2O <=> 2 CO2 + 2 Ammonia (R00005, EC 3.5.1.54). Catalysed by allophanate hydrolase: ANTHELSMS3_01746, ANTHELSMS3_01748.
L-Arginine <=> Agmatine. L-Arginine <=> Agmatine + CO2 (R00566, EC 4.1.1.19). Catalysed by arginine decarboxylase: ANTHELSMS3_00914.
Agmatine <=> Putrescine. Agmatine + H2O <=> Putrescine + Urea (R01157, EC 3.5.3.11). Catalysed by agmatinase: speB (ANTHELSMS3_02996), ANTHELSMS3_03566, pah (ANTHELSMS3_03646).
Propanoyl-CoA <=> (S)-Methylmalonyl-CoA. ATP + Propanoyl-CoA + HCO3- <=> ADP + Orthophosphate + (S)-Methylmalonyl-CoA (R01859, EC 6.4.1.3). Catalysed by propionyl-CoA carboxylase alpha subunit: ANTHELSMS3_04026; propionyl-CoA carboxylase beta subunit: pccB (ANTHELSMS3_04033).
Prephenate <=> 3-(4-Hydroxyphenyl)pyruvate. Prephenate + NAD+ <=> 3-(4-Hydroxyphenyl)pyruvate + CO2 + NADH + H+ (R01728, EC 1.3.1.12). Catalysed by cyclohexadieny/prephenate dehydrogenase: tyrA.
Isocitrate <=> Oxalosuccinate. Isocitrate + NADP+ <=> Oxalosuccinate + NADPH + H+ (R01899, EC 1.1.1.42). Catalysed by isocitrate dehydrogenase: ANTHELSMS3_01089, ANTHELSMS3_03368.
Oxalosuccinate <=> 2-Oxoglutarate. Oxalosuccinate <=> 2-Oxoglutarate + CO2 (R00268, EC 1.1.1.42). Catalysed by isocitrate dehydrogenase: ANTHELSMS3_01089, ANTHELSMS3_03368.
(S)-Malate <=> Fumarate. (S)-Malate <=> Fumarate + H2O (R01082, EC 4.2.1.2). Catalysed by fumarate hydratase, class II: fumC (ANTHELSMS3_03474).
D-Glucose 1-phosphate <=> alpha-D-Glucose 6-phosphate (R00959, EC 5.4.2.2). Catalysed by phosphoglucomutase: pgm (ANTHELSMS3_00769).
alpha-D-Glucose 6-phosphate <=> beta-D-Glucose 6-phosphate (R02739, EC 5.3.1.9). Catalysed by glucose-6-phosphate isomerase: pgi (ANTHELSMS3_02749).
beta-D-Glucose 6-phosphate <=> D-Glucono-1,5-lactone 6-phosphate. beta-D-Glucose 6-phosphate + NADP+ <=> D-Glucono-1,5-lactone 6-phosphate + NADPH + H+ (R02736, EC 1.1.1.363, 1.1.1.49). Catalysed by glucose-6-phosphate 1-dehydrogenase: zwf (ANTHELSMS3_02747).
D-Glucono-1,5-lactone 6-phosphate <=> 6-Phospho-D-gluconate. D-Glucono-1,5-lactone 6-phosphate + H2O <=> 6-Phospho-D-gluconate (R02035, EC 3.1.1.31). Catalysed by 6-phosphogluconolactonase: pgl (ANTHELSMS3_02748).
beta-D-Glucose 6-phosphate <=> D-Glucono-1,5-lactone 6-phosphate. beta-D-Glucose 6-phosphate + NAD+ <=> D-Glucono-1,5-lactone 6-phosphate + NADH + H+ (R10907, EC 1.1.1.363). Catalysed by glucose-6-phosphate 1-dehydrogenase: zwf.
alpha-D-Glucose 6-phosphate <=> beta-D-Fructose 6-phosphate (R02740, EC 5.3.1.9). Catalysed by glucose-6-phosphate isomerase: pgi.
alpha-D-Glucose 6-phosphate <=> D-Fructose 6-phosphate (R13199, EC 5.3.1.9). Catalysed by glucose-6-phosphate isomerase: pgi.
D-Glucose 1-phosphate <=> D-Glucose 6-phosphate (R08639, EC 5.4.2.2). Catalysed by phosphoglucomutase: pgm.
D-Glucose 6-phosphate <=> D-Glucose. ATP + D-Glucose <=> ADP + D-Glucose 6-phosphate (R00299, EC 2.7.1.2). Catalysed by glucokinase: glk (ANTHELSMS3_02877).
D-Glucono-1,5-lactone <=> D-Gluconic acid. D-Glucono-1,5-lactone + H2O <=> D-Gluconic acid (R01519, EC 3.1.1.17). Catalysed by gluconolactonase: gnl (ANTHELSMS3_00028).
D-Glucose 6-phosphate <=> D-Fructose 6-phosphate (R00771, EC 5.3.1.9). Catalysed by glucose-6-phosphate isomerase: pgi.
1D-myo-Inositol 3-phosphate <=> myo-Inositol. 1D-myo-Inositol 3-phosphate + H2O <=> myo-Inositol + Orthophosphate (R01187, EC 3.1.3.25). Catalysed by myo-inositol-1(or 4)-monophosphatase: ANTHELSMS3_00536, ANTHELSMS3_01860, ANTHELSMS3_02011, ANTHELSMS3_04959.
myo-Inositol <=> 2,4,6/3,5-Pentahydroxycyclohexanone. myo-Inositol + NAD+ <=> 2,4,6/3,5-Pentahydroxycyclohexanone + NADH + H+ (R01183, EC 1.1.1.18). Catalysed by myo-inositol 2-dehydrogenase / D-chiro-inositol 1-dehydrogenase: idhA (ANTHELSMS3_02507), iolG (ANTHELSMS3_04469), ANTHELSMS3_04658.
Starch <=> D-Glucose 1-phosphate. Starch + Orthophosphate <=> Amylose + D-Glucose 1-phosphate (R02111, EC 2.4.1.1). Catalysed by glycogen phosphorylase: malP (ANTHELSMS3_00763); 4-alpha-glucanotransferase: malQ (ANTHELSMS3_00768).
L-Homoserine <=> O-Succinyl-L-homoserine. Succinyl-CoA + L-Homoserine <=> CoA + O-Succinyl-L-homoserine (R01777, EC 2.3.1.46). Catalysed by homoserine O-succinyltransferase/O-acetyltransferase: metA (ANTHELSMS3_03321).
O-Succinyl-L-homoserine <=> Succinate + L-Cystathionine. O-Succinyl-L-homoserine + L-Cysteine <=> L-Cystathionine + Succinate (R03260, EC 2.5.1.48). Catalysed by cystathionine gamma-synthase: metB (ANTHELSMS3_03237).
Succinate <=> Succinyl-CoA. ATP + Succinate + CoA <=> ADP + Orthophosphate + Succinyl-CoA (R00405, EC 6.2.1.5). Catalysed by succinyl-CoA synthetase alpha subunit: sucD (ANTHELSMS3_02120); succinyl-CoA synthetase beta subunit: sucC (ANTHELSMS3_02122).
Succinate <=> Fumarate. Quinone + Succinate <=> Hydroquinone + Fumarate (R02164, EC 1.3.5.1). Catalysed by succinate dehydrogenase flavoprotein subunit: sdhA (ANTHELSMS3_02134); succinate dehydrogenase iron-sulfur subunit: sdhB (ANTHELSMS3_02138); succinate dehydrogenase cytochrome b subunit: sdhC (ANTHELSMS3_02132); succinate dehydrogenase membrane anchor subunit: ANTHELSMS3_02133.
L-Threonine <=> Glycine. L-Threonine <=> Glycine + Acetaldehyde (R00751, EC 4.1.2.48). Catalysed by threonine aldolase: ltaE (ANTHELSMS3_00107).
L-Threonine <=> 2-Oxobutanoate. L-Threonine <=> 2-Oxobutanoate + Ammonia (R00996, EC 4.3.1.19). Catalysed by threonine dehydratase: ANTHELSMS3_01012, ANTHELSMS3_01427, ANTHELSMS3_02064.
Penicillin <=> 6-Aminopenicillanate. Penicillin + H2O <=> Carboxylate + 6-Aminopenicillanate (R02170, EC 3.5.1.11). Catalysed by penicillin G amidase: quiP (ANTHELSMS3_02810).
Fe-coproporphyrin III <=> Coproporphyrin III. Fe-coproporphyrin III + 2 H+ <=> Coproporphyrin III + Fe2+ (R11329, EC 4.99.1.9). Catalysed by protoporphyrin/coproporphyrin ferrochelatase: hemH.
Aminofructose 6-phosphate <=> Iminoerythrose 4-phosphate. Aminofructose 6-phosphate + D-Ribose 5-phosphate <=> Iminoerythrose 4-phosphate + Sedoheptulose 7-phosphate (R06590, EC 2.2.1.1). Catalysed by transketolase: ANTHELSMS3_02354, tktB, tktA.
AMP <=> ADP. ATP + AMP <=> 2 ADP (R00127, EC 2.7.4.3). Catalysed by adenylate kinase: ANTHELSMS3_00633, ANTHELSMS3_02521.
IMP <=> 1-(5'-Phosphoribosyl)-5-formamido-4-imidazolecarboxamide. IMP + H2O <=> 1-(5'-Phosphoribosyl)-5-formamido-4-imidazolecarboxamide (R01127, EC 3.5.4.10). Catalysed by phosphoribosylaminoimidazolecarboxamide formyltransferase / IMP cyclohydrolase: purH (ANTHELSMS3_02020).
IMP <=> Xanthosine 5'-phosphate. IMP + NAD+ + H2O <=> Xanthosine 5'-phosphate + NADH + H+ (R01130, EC 1.1.1.205). Catalysed by IMP dehydrogenase: guaB (ANTHELSMS3_03562).
Xanthosine 5'-phosphate <=> Xanthine. Xanthosine 5'-phosphate + Diphosphate <=> Xanthine + 5-Phospho-alpha-D-ribose 1-diphosphate (R02142, EC 2.4.2.22, 2.4.2.8). Catalysed by hypoxanthine phosphoribosyltransferase: hpt (ANTHELSMS3_02790); xanthine phosphoribosyltransferase: gpt (ANTHELSMS3_03355).
Xanthosine 5'-phosphate <=> Xanthosine. Xanthosine 5'-phosphate + H2O <=> Xanthosine + Orthophosphate (R02719, EC 3.1.3.5). Catalysed by 5'/3'-nucleotidase: surE (ANTHELSMS3_02827); 5'-nucleotidase / UDP-sugar diphosphatase: ANTHELSMS3_00419.
Xanthosine <=> Xanthine. Xanthosine + Orthophosphate <=> Xanthine + alpha-D-Ribose 1-phosphate (R02297, EC 2.4.2.1). Catalysed by purine-nucleoside phosphorylase: deoD (ANTHELSMS3_02141).
Sulfate <=> Adenylyl sulfate. ATP + Sulfate <=> Diphosphate + Adenylyl sulfate (R00529, EC 2.7.7.4). Catalysed by sulfate adenylyltransferase: sat_cysC (ANTHELSMS3_01497).
L-Asparagine <=> L-Aspartate. ATP + L-Aspartate + L-Glutamine + H2O <=> AMP + Diphosphate + L-Asparagine + L-Glutamate (R00578, EC 6.3.5.4). Catalysed by asparagine synthase (glutamine-hydrolysing): asnO (ANTHELSMS3_04681).
N-Acetylornithine <=> L-Ornithine. N-Acetylornithine + H2O <=> Acetate + L-Ornithine (R00669, EC 3.5.1.16). Catalysed by acetylornithine deacetylase: ANTHELSMS3_00566, ANTHELSMS3_03673, ANTHELSMS3_04453.
(S)-Lactate <=> Pyruvate. (S)-Lactate + NAD+ <=> Pyruvate + NADH + H+ (R00703, EC 1.1.1.27). Catalysed by L-lactate dehydrogenase: ldh (ANTHELSMS3_00221).
Ethanol <=> Acetaldehyde. Ethanol + NAD+ <=> Acetaldehyde + NADH + H+ (R00754, EC 1.1.1.1). Catalysed by S-(hydroxymethyl)glutathione dehydrogenase / alcohol dehydrogenase: ANTHELSMS3_01231.
5-Phosphoribosylamine <=> 5-Phospho-alpha-D-ribose 1-diphosphate. 5-Phosphoribosylamine + Diphosphate + L-Glutamate <=> L-Glutamine + 5-Phospho-alpha-D-ribose 1-diphosphate + H2O (R01072, EC 2.4.2.14). Catalysed by amidophosphoribosyltransferase: purF (ANTHELSMS3_02833).
L-Leucine <=> 4-Methyl-2-oxopentanoate. L-Leucine + 2-Oxoglutarate <=> 4-Methyl-2-oxopentanoate + L-Glutamate (R01090, EC 2.6.1.42). Catalysed by branched-chain amino acid aminotransferase: ANTHELSMS3_01983, ANTHELSMS3_02087, ANTHELSMS3_02419, ANTHELSMS3_05109.
Butanoyl-CoA <=> Crotonoyl-CoA. Butanoyl-CoA + FAD <=> FADH2 + Crotonoyl-CoA (R01175, EC 1.3.8.7). Catalysed by acyl-CoA dehydrogenase: carC (ANTHELSMS3_01783), ANTHELSMS3_02153, ANTHELSMS3_02357, ANTHELSMS3_02692, ANTHELSMS3_03913, ANTHELSMS3_05142.
alpha-D-Glucose <=> beta-D-Glucose (R01602, EC 5.1.3.3). Catalysed by aldose 1-epimerase: mro (ANTHELSMS3_01134).
beta-D-Glucose <=> beta-D-Glucose 6-phosphate. ATP + beta-D-Glucose <=> ADP + beta-D-Glucose 6-phosphate (R01600, EC 2.7.1.2). Catalysed by glucokinase: glk.
Apo-[acyl-carrier protein] <=> Acyl-carrier protein. CoA + Apo-[acyl-carrier protein] <=> Adenosine 3',5'-bisphosphate + Acyl-carrier protein (R01625, EC 2.7.8.7). Catalysed by holo-[acyl-carrier protein] synthase: acpS (ANTHELSMS3_00072).
alpha-D-Glucose <=> alpha-D-Glucose 6-phosphate. ATP + alpha-D-Glucose <=> ADP + alpha-D-Glucose 6-phosphate (R01786, EC 2.7.1.2). Catalysed by glucokinase: glk.
(S)-3-Hydroxybutanoyl-CoA <=> Acetoacetyl-CoA. (S)-3-Hydroxybutanoyl-CoA + NAD+ <=> Acetoacetyl-CoA + NADH + H+ (R01975, EC 1.1.1.35). Catalysed by 3-hydroxyacyl-CoA dehydrogenase / enoyl-CoA hydratase / 3-hydroxybutyryl-CoA epimerase: ANTHELSMS3_02639, ANTHELSMS3_02686.
N-Acetylornithine <=> N-Acetyl-L-glutamate 5-semialdehyde. N-Acetylornithine + 2-Oxoglutarate <=> N-Acetyl-L-glutamate 5-semialdehyde + L-Glutamate (R02283, EC 2.6.1.11). Catalysed by acetylornithine/N-succinyldiaminopimelate aminotransferase: astC (ANTHELSMS3_04546).
Prunasin <=> Mandelonitrile. Prunasin + H2O <=> Mandelonitrile + D-Glucose (R02558, EC 3.2.1.21). Catalysed by beta-glucosidase: bglA.
(R,R)-Butane-2,3-diol <=> (R)-Acetoin. (R,R)-Butane-2,3-diol + NAD+ <=> (R)-Acetoin + NADH + H+ (R02946, EC 1.1.1.4). Catalysed by meso-butanediol dehydrogenase / (S,S)-butanediol dehydrogenase / diacetyl reductase: ANTHELSMS3_03510.
Prunasin <=> Amygdalin. Prunasin + D-Glucose <=> Amygdalin + H2O (R02985, EC 3.2.1.21). Catalysed by beta-glucosidase: bglA.
(S)-3-Hydroxybutanoyl-CoA <=> Crotonoyl-CoA. (S)-3-Hydroxybutanoyl-CoA <=> Crotonoyl-CoA + H2O (R03026, EC 4.2.1.150, 4.2.1.17). Catalysed by short-chain-enoyl-CoA hydratase: ANTHELSMS3_01080; 3-hydroxyacyl-CoA dehydrogenase / enoyl-CoA hydratase / 3-hydroxybutyryl-CoA epimerase: ANTHELSMS3_02639, ANTHELSMS3_02686.
(S)-2-Methylbutanoyl-CoA <=> 2-Methylbut-2-enoyl-CoA. (S)-2-Methylbutanoyl-CoA + Acceptor <=> 2-Methylbut-2-enoyl-CoA + Reduced acceptor (R03172, EC 1.3.8.7). Catalysed by acyl-CoA dehydrogenase: carC, ANTHELSMS3_02153, ANTHELSMS3_02357, ANTHELSMS3_02692, ANTHELSMS3_03913, ANTHELSMS3_05142.
(S,S)-Butane-2,3-diol <=> (S)-Acetoin. (S,S)-Butane-2,3-diol + NAD+ <=> (S)-Acetoin + NADH + H+ (R03707, EC 1.1.1.76). Catalysed by meso-butanediol dehydrogenase / (S,S)-butanediol dehydrogenase / diacetyl reductase: ANTHELSMS3_03510; meso-butanediol dehydrogenase / (S,S)-butanediol dehydrogenase / diacetyl reductase: ANTHELSMS3_00116.
5-Phosphoribosylamine <=> 5'-Phosphoribosylglycinamide. ATP + 5-Phosphoribosylamine + Glycine <=> ADP + Orthophosphate + 5'-Phosphoribosylglycinamide (R04144, EC 6.3.4.13). Catalysed by phosphoribosylamine---glycine ligase: purD (ANTHELSMS3_04314).
5'-Phosphoribosylglycinamide <=> 5'-Phosphoribosyl-N-formylglycinamide. 10-Formyltetrahydrofolate + 5'-Phosphoribosylglycinamide <=> Tetrahydrofolate + 5'-Phosphoribosyl-N-formylglycinamide (R04325, EC 2.1.2.2). Catalysed by phosphoribosylglycinamide formyltransferase 1: ANTHELSMS3_03347.
5'-Phosphoribosyl-N-formylglycinamide <=> 2-(Formamido)-N1-(5'-phosphoribosyl)acetamidine. ATP + 5'-Phosphoribosyl-N-formylglycinamide + L-Glutamine + H2O <=> ADP + Orthophosphate + 2-(Formamido)-N1-(5'-phosphoribosyl)acetamidine + L-Glutamate (R04463, EC 6.3.5.3). Catalysed by phosphoribosylformylglycinamidine synthase subunit PurS: purS (ANTHELSMS3_03330); phosphoribosylformylglycinamidine synthase subunit PurQ / glutaminase: purQ; phosphoribosylformylglycinamidine synthase subunit PurL: purL (ANTHELSMS3_02865).
2-(Formamido)-N1-(5'-phosphoribosyl)acetamidine <=> Aminoimidazole ribotide. ATP + 2-(Formamido)-N1-(5'-phosphoribosyl)acetamidine <=> ADP + Orthophosphate + Aminoimidazole ribotide (R04208, EC 6.3.3.1). Catalysed by phosphoribosylformylglycinamidine cyclo-ligase: purM (ANTHELSMS3_03346).
Aminoimidazole ribotide <=> 5-Carboxyamino-1-(5-phospho-D-ribosyl)imidazole. ATP + Aminoimidazole ribotide + HCO3- <=> ADP + Orthophosphate + 5-Carboxyamino-1-(5-phospho-D-ribosyl)imidazole (R07404, EC 6.3.4.18). Catalysed by 5-(carboxyamino)imidazole ribonucleotide synthase: purK (ANTHELSMS3_01489).
5-Carboxyamino-1-(5-phospho-D-ribosyl)imidazole <=> 1-(5-Phospho-D-ribosyl)-5-amino-4-imidazolecarboxylate (R07405, EC 5.4.99.18). Catalysed by 5-(carboxyamino)imidazole ribonucleotide mutase: purE (ANTHELSMS3_01490).
1-(5-Phospho-D-ribosyl)-5-amino-4-imidazolecarboxylate <=> 1-(5'-Phosphoribosyl)-5-amino-4-(N-succinocarboxamide)-imidazole. ATP + 1-(5-Phospho-D-ribosyl)-5-amino-4-imidazolecarboxylate + L-Aspartate <=> ADP + Orthophosphate + 1-(5'-Phosphoribosyl)-5-amino-4-(N-succinocarboxamide)-imidazole (R04591, EC 6.3.2.6). Catalysed by phosphoribosylaminoimidazole-succinocarboxamide synthase: purC (ANTHELSMS3_03327).
1-(5'-Phosphoribosyl)-5-amino-4-(N-succinocarboxamide)-imidazole <=> 1-(5'-Phosphoribosyl)-5-amino-4-imidazolecarboxamide. 1-(5'-Phosphoribosyl)-5-amino-4-(N-succinocarboxamide)-imidazole <=> Fumarate + 1-(5'-Phosphoribosyl)-5-amino-4-imidazolecarboxamide (R04559, EC 4.3.2.2). Catalysed by adenylosuccinate lyase: ANTHELSMS3_03681.
1-(5'-Phosphoribosyl)-5-amino-4-imidazolecarboxamide <=> 1-(5'-Phosphoribosyl)-5-formamido-4-imidazolecarboxamide. 10-Formyltetrahydrofolate + 1-(5'-Phosphoribosyl)-5-amino-4-imidazolecarboxamide <=> Tetrahydrofolate + 1-(5'-Phosphoribosyl)-5-formamido-4-imidazolecarboxamide (R04560, EC 2.1.2.3). Catalysed by phosphoribosylaminoimidazolecarboxamide formyltransferase / IMP cyclohydrolase: purH.
(2S,3S)-3-Hydroxy-2-methylbutanoyl-CoA <=> 2-Methylacetoacetyl-CoA. (2S,3S)-3-Hydroxy-2-methylbutanoyl-CoA + NAD+ <=> 2-Methylacetoacetyl-CoA + NADH + H+ (R04203, EC 1.1.1.35). Catalysed by 3-hydroxyacyl-CoA dehydrogenase / enoyl-CoA hydratase / 3-hydroxybutyryl-CoA epimerase: ANTHELSMS3_02639, ANTHELSMS3_02686.
(2S,3S)-3-Hydroxy-2-methylbutanoyl-CoA <=> 2-Methylbut-2-enoyl-CoA. (2S,3S)-3-Hydroxy-2-methylbutanoyl-CoA <=> 2-Methylbut-2-enoyl-CoA + H2O (R04204, EC 4.2.1.17). Catalysed by 3-hydroxyacyl-CoA dehydrogenase / enoyl-CoA hydratase / 3-hydroxybutyryl-CoA epimerase: ANTHELSMS3_02639, ANTHELSMS3_02686.
2-Octaprenyl-6-methoxy-1,4-benzoquinone <=> 2-Octaprenyl-3-methyl-6-methoxy-1,4-benzoquinone. 2-Octaprenyl-6-methoxy-1,4-benzoquinone + S-Adenosyl-L-methionine <=> 2-Octaprenyl-3-methyl-6-methoxy-1,4-benzoquinone + S-Adenosyl-L-homocysteine (R04990). Catalysed by demethylmenaquinone methyltransferase / 2-methoxy-6-polyprenyl-1,4-benzoquinol methylase: ANTHELSMS3_01078.
Ethanol <=> Acetaldehyde. Ethanol + 2 Ferricytochrome c <=> 2 Ferrocytochrome c + Acetaldehyde + 2 H+ (R05198, EC 1.1.2.8). Catalysed by alcohol dehydrogenase (cytochrome c): exaA (ANTHELSMS3_00910).
2-Octaprenyl-3-methyl-5-hydroxy-6-methoxy-1,4-benzoquinone <=> Ubiquinone-8. 2-Octaprenyl-3-methyl-5-hydroxy-6-methoxy-1,4-benzoquinone + S-Adenosyl-L-methionine <=> Ubiquinone-8 + S-Adenosyl-L-homocysteine (R05614, EC 2.1.1.64). Catalysed by 2-polyprenyl-6-hydroxyphenyl methylase / 3-demethylubiquinone-9 3-methyltransferase: ubiG.
meso-2,3-Butanediol <=> (R)-Acetoin. meso-2,3-Butanediol + NAD+ <=> (R)-Acetoin + NADH + H+ (R10505, EC 1.1.1.-). Catalysed by meso-butanediol dehydrogenase / (S,S)-butanediol dehydrogenase / diacetyl reductase: ANTHELSMS3_03510; meso-butanediol dehydrogenase / (S,S)-butanediol dehydrogenase / diacetyl reductase: ANTHELSMS3_00116.
UDP-glucose <=> D-Glucose 1-phosphate. UTP + D-Glucose 1-phosphate <=> Diphosphate + UDP-glucose (R00289, EC 2.7.7.9). Catalysed by UTP--glucose-1-phosphate uridylyltransferase: gtaB (ANTHELSMS3_00790).
UDP-glucose <=> Amylose. UDP-glucose + Amylose <=> UDP + Amylose (R00292, EC 2.4.1.11). Catalysed by glycogen synthase: ANTHELSMS3_00859.
D-Fructose <=> D-Fructose 6-phosphate. ATP + D-Fructose <=> ADP + D-Fructose 6-phosphate (R00760, EC 2.7.1.4). Catalysed by fructokinase: scrK (ANTHELSMS3_01562).
Sucrose <=> D-Fructose. Sucrose + H2O <=> D-Fructose + D-Glucose (R00801, EC 3.2.1.20). Catalysed by alpha-glucosidase: malL (ANTHELSMS3_02883).
Links UDP-glucose and UDP-6-sulfoquinovose. UDP-glucose + Sulfite <=> UDP-6-sulfoquinovose + H2O (R05775, EC 3.13.1.1). Catalysed by UDP-sulfoquinovose synthase: ANTHELSMS3_03114.
Prephytoene diphosphate <=> all-trans-Phytoene + Diphosphate (R07270, EC 2.5.1.32). Catalysed by 15-cis-phytoene synthase: ANTHELSMS3_02941.
Enzyme N6-(dihydrolipoyl)lysine + NAD+ <=> Enzyme N6-(lipoyl)lysine + NADH + H+ (R07618, EC 1.8.1.4). Catalysed by dihydrolipoyl dehydrogenase: lpdA, lpd3, lpd.

[Other genes on the map]
ppdK (ANTHELSMS3_04000): pyruvate, phosphate dikinase [K01006; EC 2.7.9.1]
plsX (ANTHELSMS3_03578): phosphate acyltransferase [K03621; EC 2.3.1.274]

Name of this pathway: Biosynthesis of secondary metabolites - Antarctobacter heliothermus
KEGG pathway aht01110

[Modules complete in this genome]
Valine/isoleucine biosynthesis, pyruvate => valine / 2-oxobutanoate => isoleucine (M00019)
Cysteine biosynthesis, serine => cysteine (M00021)
Shikimate pathway, phosphoenolpyruvate + erythrose-4P => chorismate (M00022)
Tryptophan biosynthesis, chorismate => tryptophan (M00023)
C10-C20 isoprenoid biosynthesis, bacteria (M00364)
Histidine biosynthesis, PRPP => histidine (M00026)
C5 isoprenoid biosynthesis, non-mevalonate pathway (M00096)
Leucine biosynthesis, 2-oxoisovalerate => 2-oxoisocaproate (M00432)
dTDP-L-Rha biosynthesis, Glc-1P => dTDP-L-Rha (M00793)
